De Novo Triacylglycerol Biosynthesis TG(20:3(5Z,8Z,11Z)/20:4(8Z,11Z,14Z,17Z)/20:4(5Z,8Z,11Z,14Z)) (SMP0023344, PW024219)

Organism: Homo sapiens
Category: Metabolite Pathway / Metabolic

Summary
A triglyceride (TG, triacylglycerol, TAG, or triacylglyceride) is an ester derived from glycerol and three fatty acids. Triglycerides are the main constituents of body fat in humans and other animals, as well as vegetable fat. They are also present in the blood to enable the bidirectional transference of adipose fat and blood glucose from the liver, and are a major component of human skin oils. (Wikipedia) De novo biosynthesis of triglycerides is also known as the phosphatidic acid pathway, and it is mainly associated with the liver and adipose tissue. All membrane-localized enzymes are coloured dark green in the image. First, dihydroxyacetone phosphate (or glycerone phosphate) from glycolysis is used by the cytosolic enzyme glycerol-3-phosphate dehydrogenase [NAD(+)] to synthesize sn-glycerol 3-phosphate. Second, the mitochondrial outer membrane enzyme glycerol-3-phosphate acyltransferase esterifies an acyl-group to the sn-1 position of sn-glycerol 3-phosphate to form 1-acyl-sn-glycerol 3-phosphate (lysophosphatidic acid or LPA). The next three steps are localized to the endoplasmic reticulum membrane. The enzyme 1-acyl-sn-glycerol-3-phosphate acyltransferase converts LPA into phosphatidic acid (1,2-diacyl-sn-glycerol 3-phosphate) by esterifying an acyl-group to the sn-2 position of the glycerol backbone. Next, magnesium-dependent phosphatidate phosphatase catalyzes the conversion of phosphatidic acid into diacylglycerol. Last, the enzyme diacylglycerol O-acyltransferase synthesizes triacylglycerol from diacylglycerol and a fatty acyl-CoA.

Proteins
Glycerol-3-phosphate acyltransferase 1, mitochondrial (GPAM, Q9HCL2); Glycerol-3-phosphate dehydrogenase [NAD(+)], cytoplasmic (GPD1, P21695); 1-acyl-sn-glycerol-3-phosphate acyltransferase alpha (AGPAT1, Q99943); Diacylglycerol O-acyltransferase 1 (DGAT1, O75907); Phosphatidate phosphatase LPIN1 (LPIN1, Q14693)

Metabolites
Arachidonyl-CoA; Coenzyme A; DG(20:3(5Z,8Z,11Z)/20:4(8Z,11Z,14Z,17Z)/0:0); Dihydroxyacetone phosphate; Eicosatetraenoyl-CoA; Glycerol 3-phosphate; Hydrogen Ion; LPA(20:3(5Z,8Z,11Z)/0:0); Meadoyl-CoA; NAD; NADH; PA(20:3(5Z,8Z,11Z)/20:4(8Z,11Z,14Z,17Z)); Phosphate; TG(20:3(5Z,8Z,11Z)/20:4(8Z,11Z,14Z,17Z)/20:4(5Z,8Z,11Z,14Z)); Water

Reactions and transport
1. NADH + Dihydroxyacetone phosphate + Hydrogen Ion => NAD + Glycerol 3-phosphate; catalysed by Glycerol-3-phosphate dehydrogenase [NAD(+)], cytoplasmic (GPD1)
2. Meadoyl-CoA + Glycerol 3-phosphate => Coenzyme A + LPA(20:3(5Z,8Z,11Z)/0:0); catalysed by Glycerol-3-phosphate acyltransferase 1, mitochondrial (GPAM)
3. LPA(20:3(5Z,8Z,11Z)/0:0) + Eicosatetraenoyl-CoA => Coenzyme A + PA(20:3(5Z,8Z,11Z)/20:4(8Z,11Z,14Z,17Z)); catalysed by 1-acyl-sn-glycerol-3-phosphate acyltransferase alpha (AGPAT1)
4. Water + PA(20:3(5Z,8Z,11Z)/20:4(8Z,11Z,14Z,17Z)) => DG(20:3(5Z,8Z,11Z)/20:4(8Z,11Z,14Z,17Z)/0:0) + Phosphate; catalysed by Phosphatidate phosphatase LPIN1 (LPIN1)
5. Arachidonyl-CoA + DG(20:3(5Z,8Z,11Z)/20:4(8Z,11Z,14Z,17Z)/0:0) => Coenzyme A + TG(20:3(5Z,8Z,11Z)/20:4(8Z,11Z,14Z,17Z)/20:4(5Z,8Z,11Z,14Z)); catalysed by Diacylglycerol O-acyltransferase 1 (DGAT1)

Linked pathways
Glycolysis via Dihydroxyacetone phosphate

References
PMID 18238778, PMID 21873652, PMID 16214399, PMID 8944226, PMID 24549054, PMID 7772607, PMID 14702039, PMID 17974005